Folate Metabolism in Actinomyces oris T14V
Subsystem of EMBL GEMs Actinomyces oris T14V, a genome-scale metabolic model of Actinomyces oris T14V. It holds 13 reactions and 9 genes.
The model file names no subsystems; reactions are grouped by the subsystem or pathway that their identifiers have in BiGG, VMH, KEGG or MetaCyc, so a group may be only a fragment of its pathway.

reaction | equation | compartment | EC | gene rule | PMID
FOLR2: Folate reductase | NADPH + Folate → 7,8-Dihydrofolate + NADP+ | cytosol | 1.5.1.3 | WP_060956519.1 | -
GCALDD: Glycolaldehyde dehydrogenase | Glycolaldehyde + H2O + NAD+ → Glycolate + 2 H+ + NADH | cytosol | 1.2.1.21 | - | -
HPPK: 2-amino-4-hydroxy-6-hydroxymethyldihydropteridine diphosphokinase | ATP + 2 Amino 4 hydroxy 6 hydroxymethyl 7 8 dihydropteridine → AMP + H+ + 2 Amino 4 hydroxy 6 hydroxymethyl 7 8 dihydropteridine diphosphate | cytosol | - | WP_081093176.1 | -
FOLD3: Dihydropteroate synthase | 4-Aminobenzoate + 2 Amino 4 hydroxy 6 hydroxymethyl 7 8 dihydropteridine diphosphate → Dihydropteroate + Diphosphate | cytosol | 2.5.1.15 | WP_060956734.1 or WP_081093176.1 | -
FTHFD: Formyltetrahydrofolate deformylase | 10-Formyltetrahydrofolate + H2O → Formate + H+ + 5,6,7,8-Tetrahydrofolate | cytosol | 3.5.1.10 | WP_003789571.1 or WP_081093009.1 | -
FTHFLi: Formate-tetrahydrofolate ligase | ATP + Formate + 5,6,7,8-Tetrahydrofolate → 10-Formyltetrahydrofolate + ADP + Phosphate | cytosol | 6.3.4.3 | WP_060956460.1 | -
MTHFC: Methenyltetrahydrofolate cyclohydrolase | H2O + 5,10-Methenyltetrahydrofolate ⇌ 10-Formyltetrahydrofolate + H+ | cytosol | 3.5.4.9 | WP_060956460.1 or WP_060956566.1 | -
GLYCL: Glycine Cleavage System | Glycine + NAD+ + 5,6,7,8-Tetrahydrofolate → CO2 + 5,10-Methylenetetrahydrofolate + NADH + Ammonium | cytosol | 2.1.2.10 | gcvH [WP_060956458_1] | -
MTHFD: Methylenetetrahydrofolate dehydrogenase (NADP) | 5,10-Methylenetetrahydrofolate + NADP+ ⇌ 5,10-Methenyltetrahydrofolate + NADPH | cytosol | 1.5.1.5 | WP_060956566.1 | -
MTHFD2i: Methylenetetrahydrofolate dehydrogenase  NAD | 5,10-Methylenetetrahydrofolate + NAD+ → 5,10-Methenyltetrahydrofolate + NADH | cytosol | 1.5.1.15 | WP_060956566.1 | -
MTHFR2: 5,10-methylenetetrahydrofolate reductase (NADH) | 2 H+ + 5,10-Methylenetetrahydrofolate + NADH → 5-Methyltetrahydrofolate + NAD+ | cytosol | 1.5.1.20 | WP_060957728.1 | -
MTHFR2_1: 5,10-methylenetetrahydrofolate reductase (NADH) | H+ + 5,10-Methylenetetrahydrofolate + NADH → 5-Methyltetrahydrofolate + NAD+ | cytosol | 1.5.1.20 | WP_060957728.1 | -
MTHFR3: 5 10 methylenetetrahydrofolatereductase  NADPH | 2 H+ + 5,10-Methylenetetrahydrofolate + NADPH → 5-Methyltetrahydrofolate + NADP+ | cytosol | 1.5.1.20 | WP_060957728.1 | -